pyrimidine deoxyribonucleotides de novo biosynthesis IV in an organism or community that the file does not name
Subsystem of output_orthofinder_from_HS (PaulineGHG/aucomana), a genome-scale metabolic model of an organism or community that the file does not name. It holds 3 reactions and 10 genes.

1. ribonucleoside-diphosphate reductase
   CDP + a reduced thioredoxin → dCDP + an oxidized thioredoxin + H2O  (cytosol)
   Genes: (EC042_2873) or (EC042_2475) or (EC042_2982) or (EC042_2474) or (EC042_2874)

2. thymidylate synthase
   a 5,10-methylenetetrahydrofolate + dUMP → dTMP + a 7,8-dihydrofolate  (cytosol)
   Genes: EC042_3024

3. flagellar L-ring protein FlgH
   ATP + dTMP → ADP + dTDP  (cytosol)
   Genes: (EC042_1146 and EC042_0271) or (EC042_1168) or (EC042_1112)

Genes: EC042_2873, EC042_2475, EC042_2982, EC042_2474, EC042_2874, EC042_1146, EC042_0271, EC042_1168, EC042_1112, EC042_3024